# Metabolic pathways - Cylindrospermum stagnale (part 1 of 7)
KEGG pathway csg01100
Organism: Cylindrospermum stagnale (Prokaryotes > Bacteria > Cyanobacteriota > Cylindrospermum)
The steps and any description are KEGG's general ones. This genome's genes are matched to them by orthology.
Class: Pathway map

## Fatty acid biosynthesis, elongation (module M00083, complete in this genome)
1. Acetyl-[acyl-carrier protein] + Malonyl-[acyl-carrier protein] <=> Acetoacetyl-[acp]. Acetyl-[acyl-carrier protein] + Malonyl-[acyl-carrier protein] <=> Acetoacetyl-[acp] + CO2 + Acyl-carrier protein (R04355, EC 2.3.1.179). Catalysed by 3-oxoacyl-[acyl-carrier-protein] synthase II: Cylst_1789, Cylst_4542.
2. Acetoacetyl-[acp] <=> (3R)-3-Hydroxybutanoyl-[acyl-carrier protein]. (3R)-3-Hydroxybutanoyl-[acyl-carrier protein] + NADP+ <=> Acetoacetyl-[acp] + NADPH + H+ (R04533, EC 1.1.1.100). Catalysed by 3-oxoacyl-[acyl-carrier protein] reductase: Cylst_2054, Cylst_3156.
3. (3R)-3-Hydroxybutanoyl-[acyl-carrier protein] <=> But-2-enoyl-[acyl-carrier protein]. (3R)-3-Hydroxybutanoyl-[acyl-carrier protein] <=> But-2-enoyl-[acyl-carrier protein] + H2O (R04428, EC 4.2.1.59). Catalysed by 3-hydroxyacyl-[acyl-carrier-protein] dehydratase: Cylst_3071.
4. But-2-enoyl-[acyl-carrier protein] <=> Butyryl-[acp]. Butyryl-[acp] + NAD+ <=> But-2-enoyl-[acyl-carrier protein] + NADH + H+ (R04429, EC 1.3.1.9). Catalysed by enoyl-[acyl-carrier protein] reductase I: Cylst_4513. Alternatively: Butyryl-[acp] + NADP+ <=> But-2-enoyl-[acyl-carrier protein] + NADPH + H+ (R04430, EC 1.3.1.10). Catalysed by enoyl-[acyl-carrier protein] reductase I: Cylst_4513.
5. Butyryl-[acp] + Malonyl-[acyl-carrier protein] <=> 3-Oxohexanoyl-[acp]. Butyryl-[acp] + Malonyl-[acyl-carrier protein] <=> 3-Oxohexanoyl-[acp] + CO2 + Acyl-carrier protein (R04952, EC 2.3.1.179). Catalysed by 3-oxoacyl-[acyl-carrier-protein] synthase II: Cylst_1789, Cylst_4542.
6. 3-Oxohexanoyl-[acp] <=> (3R)-3-Hydroxyhexanoyl-[acyl-carrier protein]. (3R)-3-Hydroxyhexanoyl-[acyl-carrier protein] + NADP+ <=> 3-Oxohexanoyl-[acp] + NADPH + H+ (R04953, EC 1.1.1.100). Catalysed by 3-oxoacyl-[acyl-carrier protein] reductase: Cylst_2054, Cylst_3156.
7. (3R)-3-Hydroxyhexanoyl-[acyl-carrier protein] <=> trans-Hex-2-enoyl-[acp]. (3R)-3-Hydroxyhexanoyl-[acyl-carrier protein] <=> trans-Hex-2-enoyl-[acp] + H2O (R04954, EC 4.2.1.59). Catalysed by 3-hydroxyacyl-[acyl-carrier-protein] dehydratase: Cylst_3071.
8. trans-Hex-2-enoyl-[acp] <=> Hexanoyl-[acp]. Hexanoyl-[acp] + NAD+ <=> trans-Hex-2-enoyl-[acp] + NADH + H+ (R04955, EC 1.3.1.9). Catalysed by enoyl-[acyl-carrier protein] reductase I: Cylst_4513. Alternatively: Hexanoyl-[acp] + NADP+ <=> trans-Hex-2-enoyl-[acp] + NADPH + H+ (R04956, EC 1.3.1.10). Catalysed by enoyl-[acyl-carrier protein] reductase I: Cylst_4513.
9. Hexanoyl-[acp] + Malonyl-[acyl-carrier protein] <=> 3-Oxooctanoyl-[acp]. Hexanoyl-[acp] + Malonyl-[acyl-carrier protein] <=> 3-Oxooctanoyl-[acp] + CO2 + Acyl-carrier protein (R04957, EC 2.3.1.179). Catalysed by 3-oxoacyl-[acyl-carrier-protein] synthase II: Cylst_1789, Cylst_4542.
10. 3-Oxooctanoyl-[acp] <=> (3R)-3-Hydroxyoctanoyl-[acyl-carrier protein]. (3R)-3-Hydroxyoctanoyl-[acyl-carrier protein] + NADP+ <=> 3-Oxooctanoyl-[acp] + NADPH + H+ (R04536, EC 1.1.1.100). Catalysed by 3-oxoacyl-[acyl-carrier protein] reductase: Cylst_2054, Cylst_3156.
11. (3R)-3-Hydroxyoctanoyl-[acyl-carrier protein] <=> trans-Oct-2-enoyl-[acp]. (3R)-3-Hydroxyoctanoyl-[acyl-carrier protein] <=> trans-Oct-2-enoyl-[acp] + H2O (R04537, EC 4.2.1.59). Catalysed by 3-hydroxyacyl-[acyl-carrier-protein] dehydratase: Cylst_3071.
12. trans-Oct-2-enoyl-[acp] <=> Octanoyl-[acp]. Octanoyl-[acp] + NAD+ <=> trans-Oct-2-enoyl-[acp] + NADH + H+ (R04958, EC 1.3.1.9). Catalysed by enoyl-[acyl-carrier protein] reductase I: Cylst_4513. Alternatively: Octanoyl-[acp] + NADP+ <=> trans-Oct-2-enoyl-[acp] + NADPH + H+ (R04959, EC 1.3.1.10). Catalysed by enoyl-[acyl-carrier protein] reductase I: Cylst_4513.
13. Octanoyl-[acp] + Malonyl-[acyl-carrier protein] <=> 3-Oxodecanoyl-[acp]. Octanoyl-[acp] + Malonyl-[acyl-carrier protein] <=> 3-Oxodecanoyl-[acp] + CO2 + Acyl-carrier protein (R04960, EC 2.3.1.179). Catalysed by 3-oxoacyl-[acyl-carrier-protein] synthase II: Cylst_1789, Cylst_4542.
14. 3-Oxodecanoyl-[acp] <=> (3R)-3-Hydroxydecanoyl-[acyl-carrier protein]. (3R)-3-Hydroxydecanoyl-[acyl-carrier protein] + NADP+ <=> 3-Oxodecanoyl-[acp] + NADPH (R04534, EC 1.1.1.100). Catalysed by 3-oxoacyl-[acyl-carrier protein] reductase: Cylst_2054, Cylst_3156.
15. (3R)-3-Hydroxydecanoyl-[acyl-carrier protein] <=> trans-Dec-2-enoyl-[acp]. (3R)-3-Hydroxydecanoyl-[acyl-carrier protein] <=> trans-Dec-2-enoyl-[acp] + H2O (R04535, EC 4.2.1.59). Catalysed by 3-hydroxyacyl-[acyl-carrier-protein] dehydratase: Cylst_3071.
16. trans-Dec-2-enoyl-[acp] <=> Decanoyl-[acp]. Decanoyl-[acp] + NAD+ <=> trans-Dec-2-enoyl-[acp] + NADH + H+ (R04961, EC 1.3.1.9). Catalysed by enoyl-[acyl-carrier protein] reductase I: Cylst_4513. Alternatively: Decanoyl-[acp] + NADP+ <=> trans-Dec-2-enoyl-[acp] + NADPH + H+ (R04962, EC 1.3.1.10). Catalysed by enoyl-[acyl-carrier protein] reductase I: Cylst_4513.
17. Decanoyl-[acp] + Malonyl-[acyl-carrier protein] <=> 3-Oxododecanoyl-[acp]. Decanoyl-[acp] + Malonyl-[acyl-carrier protein] <=> 3-Oxododecanoyl-[acp] + CO2 + Acyl-carrier protein (R04963, EC 2.3.1.179). Catalysed by 3-oxoacyl-[acyl-carrier-protein] synthase II: Cylst_1789, Cylst_4542.
18. 3-Oxododecanoyl-[acp] <=> (3R)-3-Hydroxydodecanoyl-[acyl-carrier protein]. (3R)-3-Hydroxydodecanoyl-[acyl-carrier protein] + NADP+ <=> 3-Oxododecanoyl-[acp] + NADPH + H+ (R04964, EC 1.1.1.100). Catalysed by 3-oxoacyl-[acyl-carrier protein] reductase: Cylst_2054, Cylst_3156.
19. (3R)-3-Hydroxydodecanoyl-[acyl-carrier protein] <=> trans-Dodec-2-enoyl-[acp]. (3R)-3-Hydroxydodecanoyl-[acyl-carrier protein] <=> trans-Dodec-2-enoyl-[acp] + H2O (R04965, EC 4.2.1.59). Catalysed by 3-hydroxyacyl-[acyl-carrier-protein] dehydratase: Cylst_3071.
20. trans-Dodec-2-enoyl-[acp] <=> Dodecanoyl-[acyl-carrier protein]. Dodecanoyl-[acyl-carrier protein] + NAD+ <=> trans-Dodec-2-enoyl-[acp] + NADH + H+ (R04724, EC 1.3.1.9). Catalysed by enoyl-[acyl-carrier protein] reductase I: Cylst_4513. Alternatively: Dodecanoyl-[acyl-carrier protein] + NADP+ <=> trans-Dodec-2-enoyl-[acp] + NADPH + H+ (R04725, EC 1.3.1.10). Catalysed by enoyl-[acyl-carrier protein] reductase I: Cylst_4513.
21. Dodecanoyl-[acyl-carrier protein] + Malonyl-[acyl-carrier protein] <=> 3-Oxotetradecanoyl-[acp]. Dodecanoyl-[acyl-carrier protein] + Malonyl-[acyl-carrier protein] <=> 3-Oxotetradecanoyl-[acp] + CO2 + Acyl-carrier protein (R04726, EC 2.3.1.179). Catalysed by 3-oxoacyl-[acyl-carrier-protein] synthase II: Cylst_1789, Cylst_4542.
22. 3-Oxotetradecanoyl-[acp] <=> (3R)-3-Hydroxytetradecanoyl-[acyl-carrier protein]. (3R)-3-Hydroxytetradecanoyl-[acyl-carrier protein] + NADP+ <=> 3-Oxotetradecanoyl-[acp] + NADPH + H+ (R04566, EC 1.1.1.100). Catalysed by 3-oxoacyl-[acyl-carrier protein] reductase: Cylst_2054, Cylst_3156.
23. (3R)-3-Hydroxytetradecanoyl-[acyl-carrier protein] <=> trans-Tetradec-2-enoyl-[acp]. (3R)-3-Hydroxytetradecanoyl-[acyl-carrier protein] <=> trans-Tetradec-2-enoyl-[acp] + H2O (R04568, EC 4.2.1.59). Catalysed by 3-hydroxyacyl-[acyl-carrier-protein] dehydratase: Cylst_3071.
24. trans-Tetradec-2-enoyl-[acp] <=> Tetradecanoyl-[acp]. Tetradecanoyl-[acp] + NAD+ <=> trans-Tetradec-2-enoyl-[acp] + NADH + H+ (R04966, EC 1.3.1.9). Catalysed by enoyl-[acyl-carrier protein] reductase I: Cylst_4513. Alternatively: Tetradecanoyl-[acp] + NADP+ <=> trans-Tetradec-2-enoyl-[acp] + NADPH + H+ (R04967, EC 1.3.1.10). Catalysed by enoyl-[acyl-carrier protein] reductase I: Cylst_4513.
25. Tetradecanoyl-[acp] + Malonyl-[acyl-carrier protein] <=> 3-Oxohexadecanoyl-[acp]. Tetradecanoyl-[acp] + Malonyl-[acyl-carrier protein] <=> 3-Oxohexadecanoyl-[acp] + CO2 + Acyl-carrier protein (R04968, EC 2.3.1.179). Catalysed by 3-oxoacyl-[acyl-carrier-protein] synthase II: Cylst_1789, Cylst_4542.
26. 3-Oxohexadecanoyl-[acp] <=> (3R)-3-Hydroxypalmitoyl-[acyl-carrier protein]. (3R)-3-Hydroxypalmitoyl-[acyl-carrier protein] + NADP+ <=> 3-Oxohexadecanoyl-[acp] + NADPH + H+ (R04543, EC 1.1.1.100). Catalysed by 3-oxoacyl-[acyl-carrier protein] reductase: Cylst_2054, Cylst_3156.
27. (3R)-3-Hydroxypalmitoyl-[acyl-carrier protein] <=> trans-Hexadec-2-enoyl-[acp]. (3R)-3-Hydroxypalmitoyl-[acyl-carrier protein] <=> trans-Hexadec-2-enoyl-[acp] + H2O (R04544, EC 4.2.1.59). Catalysed by 3-hydroxyacyl-[acyl-carrier-protein] dehydratase: Cylst_3071.
28. trans-Hexadec-2-enoyl-[acp] <=> Hexadecanoyl-[acp]. Hexadecanoyl-[acp] + NAD+ <=> trans-Hexadec-2-enoyl-[acp] + NADH + H+ (R04969, EC 1.3.1.9). Catalysed by enoyl-[acyl-carrier protein] reductase I: Cylst_4513. Alternatively: Hexadecanoyl-[acp] + NADP+ <=> trans-Hexadec-2-enoyl-[acp] + NADPH + H+ (R04970, EC 1.3.1.10). Catalysed by enoyl-[acyl-carrier protein] reductase I: Cylst_4513.

## Reductive pentose phosphate cycle (Calvin cycle) (module M00165, complete in this genome)
1. CO2 + D-Ribulose 1,5-bisphosphate <=> 3-Phospho-D-glycerate. D-Ribulose 1,5-bisphosphate + CO2 + H2O <=> 2 3-Phospho-D-glycerate (R00024, EC 4.1.1.39). Catalysed by ribulose-bisphosphate carboxylase large chain: Cylst_2045; ribulose-bisphosphate carboxylase small chain: Cylst_2043.
2. 3-Phospho-D-glycerate <=> 3-Phospho-D-glyceroyl phosphate. ATP + 3-Phospho-D-glycerate <=> ADP + 3-Phospho-D-glyceroyl phosphate (R01512, EC 2.7.2.3). Catalysed by phosphoglycerate kinase: Cylst_0354.
3. 3-Phospho-D-glyceroyl phosphate <=> D-Glyceraldehyde 3-phosphate. D-Glyceraldehyde 3-phosphate + Orthophosphate + NAD+ <=> 3-Phospho-D-glyceroyl phosphate + NADH + H+ (R01061, EC 1.2.1.12, 1.2.1.59). Catalysed by glyceraldehyde 3-phosphate dehydrogenase (phosphorylating): Cylst_3369; glyceraldehyde-3-phosphate dehydrogenase (NAD(P)+) (phosphorylating): Cylst_5376. Alternatively: D-Glyceraldehyde 3-phosphate + Orthophosphate + NADP+ <=> 3-Phospho-D-glyceroyl phosphate + NADPH + H+ (R01063, EC 1.2.1.59). Catalysed by glyceraldehyde-3-phosphate dehydrogenase (NAD(P)+) (phosphorylating): Cylst_5376.
4. D-Glyceraldehyde 3-phosphate <=> Glycerone phosphate (R01015, EC 5.3.1.1). Catalysed by triosephosphate isomerase (TIM): Cylst_4505.
5. D-Glyceraldehyde 3-phosphate + Glycerone phosphate <=> D-Fructose 1,6-bisphosphate. D-Fructose 1,6-bisphosphate <=> Glycerone phosphate + D-Glyceraldehyde 3-phosphate (R01068, EC 4.1.2.13). Catalysed by fructose-bisphosphate aldolase, class II: Cylst_6182; fructose-bisphosphate aldolase, class I: Cylst_0293.
6. D-Fructose 1,6-bisphosphate <=> D-Fructose 6-phosphate. D-Fructose 1,6-bisphosphate + H2O <=> D-Fructose 6-phosphate + Orthophosphate (R00762, EC 3.1.3.11). Catalysed by fructose-1,6-bisphosphatase I: Cylst_4216; fructose-1,6-bisphosphatase II / sedoheptulose-1,7-bisphosphatase: Cylst_4959.
7. D-Fructose 6-phosphate + D-Glyceraldehyde 3-phosphate <=> D-Erythrose 4-phosphate + D-Xylulose 5-phosphate (R01067, EC 2.2.1.1). Catalysed by transketolase: Cylst_1791, Cylst_4118.
8. D-Erythrose 4-phosphate + Glycerone phosphate <=> Sedoheptulose 1,7-bisphosphate. Sedoheptulose 1,7-bisphosphate <=> Glycerone phosphate + D-Erythrose 4-phosphate (R01829, EC 4.1.2.13). Catalysed by fructose-bisphosphate aldolase, class II: Cylst_6182; fructose-bisphosphate aldolase, class I: Cylst_0293.
9. From the product of step 7: D-Erythrose 4-phosphate + D-Fructose 6-phosphate <=> Sedoheptulose 7-phosphate + D-Glyceraldehyde 3-phosphate. Sedoheptulose 7-phosphate + D-Glyceraldehyde 3-phosphate <=> D-Erythrose 4-phosphate + D-Fructose 6-phosphate (R08575, EC 2.2.1.2). Catalysed by transaldolase: Cylst_3367, Cylst_4215, Cylst_5529.
10. From the product of step 8: Sedoheptulose 1,7-bisphosphate <=> Sedoheptulose 7-phosphate. Sedoheptulose 1,7-bisphosphate + H2O <=> Sedoheptulose 7-phosphate + Orthophosphate (R01845, EC 3.1.3.11, 3.1.3.37). Catalysed by fructose-1,6-bisphosphatase II / sedoheptulose-1,7-bisphosphatase: Cylst_4959.
11. Sedoheptulose 7-phosphate + D-Glyceraldehyde 3-phosphate <=> D-Ribose 5-phosphate + D-Xylulose 5-phosphate (R01641, EC 2.2.1.1). Catalysed by transketolase: Cylst_1791, Cylst_4118.
12. D-Ribose 5-phosphate <=> D-Ribulose 5-phosphate (R01056, EC 5.3.1.6). Catalysed by ribose 5-phosphate isomerase A: Cylst_5719; ribose 5-phosphate isomerase B: Cylst_2107.
13. From the product of step 11: D-Xylulose 5-phosphate <=> D-Ribulose 5-phosphate. D-Ribulose 5-phosphate <=> D-Xylulose 5-phosphate (R01529, EC 5.1.3.1). Catalysed by ribulose-phosphate 3-epimerase: Cylst_6003.
14. D-Ribulose 5-phosphate <=> D-Ribulose 1,5-bisphosphate. ATP + D-Ribulose 5-phosphate <=> ADP + D-Ribulose 1,5-bisphosphate (R01523, EC 2.7.1.19). Catalysed by phosphoribulokinase: Cylst_3490, Cylst_5921.

## De novo purine biosynthesis, PRPP + glutamine => IMP (module M00048, complete in this genome)
1. 5-Phospho-alpha-D-ribose 1-diphosphate + L-Glutamine <=> 5-Phosphoribosylamine. 5-Phosphoribosylamine + Diphosphate + L-Glutamate <=> L-Glutamine + 5-Phospho-alpha-D-ribose 1-diphosphate + H2O (R01072, EC 2.4.2.14). Catalysed by amidophosphoribosyltransferase: Cylst_0217.
2. 5-Phosphoribosylamine <=> 5'-Phosphoribosylglycinamide. ATP + 5-Phosphoribosylamine + Glycine <=> ADP + Orthophosphate + 5'-Phosphoribosylglycinamide (R04144, EC 6.3.4.13). Catalysed by phosphoribosylamine---glycine ligase: Cylst_0460.
3. 5'-Phosphoribosylglycinamide <=> 5'-Phosphoribosyl-N-formylglycinamide. 10-Formyltetrahydrofolate + 5'-Phosphoribosylglycinamide <=> Tetrahydrofolate + 5'-Phosphoribosyl-N-formylglycinamide (R04325, EC 2.1.2.2). Catalysed by phosphoribosylglycinamide formyltransferase 1: Cylst_1324. Alternatively: Formate + ATP + 5'-Phosphoribosylglycinamide <=> ADP + Orthophosphate + 5'-Phosphoribosyl-N-formylglycinamide (R06974, EC 6.3.1.21). Catalysed by phosphoribosylglycinamide formyltransferase 2: Cylst_2885.
4. 5'-Phosphoribosyl-N-formylglycinamide <=> 2-(Formamido)-N1-(5'-phosphoribosyl)acetamidine. ATP + 5'-Phosphoribosyl-N-formylglycinamide + L-Glutamine + H2O <=> ADP + Orthophosphate + 2-(Formamido)-N1-(5'-phosphoribosyl)acetamidine + L-Glutamate (R04463, EC 6.3.5.3). Catalysed by phosphoribosylformylglycinamidine synthase subunit PurS: Cylst_3111; phosphoribosylformylglycinamidine synthase subunit PurQ / glutaminase: Cylst_3110; phosphoribosylformylglycinamidine synthase subunit PurL: Cylst_0218.
5. 2-(Formamido)-N1-(5'-phosphoribosyl)acetamidine <=> Aminoimidazole ribotide. ATP + 2-(Formamido)-N1-(5'-phosphoribosyl)acetamidine <=> ADP + Orthophosphate + Aminoimidazole ribotide (R04208, EC 6.3.3.1). Catalysed by phosphoribosylformylglycinamidine cyclo-ligase: Cylst_3984.
6. Aminoimidazole ribotide <=> 5-Carboxyamino-1-(5-phospho-D-ribosyl)imidazole. ATP + Aminoimidazole ribotide + HCO3- <=> ADP + Orthophosphate + 5-Carboxyamino-1-(5-phospho-D-ribosyl)imidazole (R07404, EC 6.3.4.18). Catalysed by 5-(carboxyamino)imidazole ribonucleotide synthase: Cylst_5975.
7. 5-Carboxyamino-1-(5-phospho-D-ribosyl)imidazole <=> 1-(5-Phospho-D-ribosyl)-5-amino-4-imidazolecarboxylate (R07405, EC 5.4.99.18). Catalysed by 5-(carboxyamino)imidazole ribonucleotide mutase: Cylst_0548.
8. 1-(5-Phospho-D-ribosyl)-5-amino-4-imidazolecarboxylate <=> 1-(5'-Phosphoribosyl)-5-amino-4-(N-succinocarboxamide)-imidazole. ATP + 1-(5-Phospho-D-ribosyl)-5-amino-4-imidazolecarboxylate + L-Aspartate <=> ADP + Orthophosphate + 1-(5'-Phosphoribosyl)-5-amino-4-(N-succinocarboxamide)-imidazole (R04591, EC 6.3.2.6). Catalysed by phosphoribosylaminoimidazole-succinocarboxamide synthase: Cylst_3074.
9. 1-(5'-Phosphoribosyl)-5-amino-4-(N-succinocarboxamide)-imidazole <=> 1-(5'-Phosphoribosyl)-5-amino-4-imidazolecarboxamide. 1-(5'-Phosphoribosyl)-5-amino-4-(N-succinocarboxamide)-imidazole <=> Fumarate + 1-(5'-Phosphoribosyl)-5-amino-4-imidazolecarboxamide (R04559, EC 4.3.2.2). Catalysed by adenylosuccinate lyase: Cylst_2121.
10. 1-(5'-Phosphoribosyl)-5-amino-4-imidazolecarboxamide <=> 1-(5'-Phosphoribosyl)-5-formamido-4-imidazolecarboxamide. 10-Formyltetrahydrofolate + 1-(5'-Phosphoribosyl)-5-amino-4-imidazolecarboxamide <=> Tetrahydrofolate + 1-(5'-Phosphoribosyl)-5-formamido-4-imidazolecarboxamide (R04560, EC 2.1.2.3). Catalysed by phosphoribosylaminoimidazolecarboxamide formyltransferase / IMP cyclohydrolase: Cylst_0947.
11. 1-(5'-Phosphoribosyl)-5-formamido-4-imidazolecarboxamide <=> IMP. IMP + H2O <=> 1-(5'-Phosphoribosyl)-5-formamido-4-imidazolecarboxamide (R01127, EC 3.5.4.10). Catalysed by phosphoribosylaminoimidazolecarboxamide formyltransferase / IMP cyclohydrolase: Cylst_0947.

## Pentose phosphate pathway (Pentose phosphate cycle) (module M00004, complete in this genome)
1. beta-D-Glucose 6-phosphate <=> D-Glucono-1,5-lactone 6-phosphate. beta-D-Glucose 6-phosphate + NADP+ <=> D-Glucono-1,5-lactone 6-phosphate + NADPH + H+ (R02736, EC 1.1.1.363, 1.1.1.49). Catalysed by glucose-6-phosphate 1-dehydrogenase: Cylst_4214, Cylst_6733. Alternatively: beta-D-Glucose 6-phosphate + NAD+ <=> D-Glucono-1,5-lactone 6-phosphate + NADH + H+ (R10907, EC 1.1.1.363). Catalysed by glucose-6-phosphate 1-dehydrogenase: Cylst_4214, Cylst_6733.
2. D-Glucono-1,5-lactone 6-phosphate <=> 6-Phospho-D-gluconate. D-Glucono-1,5-lactone 6-phosphate + H2O <=> 6-Phospho-D-gluconate (R02035, EC 3.1.1.31). Catalysed by 6-phosphogluconolactonase: Cylst_0066.
3. 6-Phospho-D-gluconate <=> D-Ribulose 5-phosphate. 6-Phospho-D-gluconate + NADP+ <=> D-Ribulose 5-phosphate + CO2 + NADPH + H+ (R01528, EC 1.1.1.44). Catalysed by 6-phosphogluconate dehydrogenase: Cylst_0927, Cylst_6732. Alternatively: 6-Phospho-D-gluconate + NAD+ <=> D-Ribulose 5-phosphate + CO2 + NADH + H+ (R10221, EC 1.1.1.343). Catalysed by 6-phosphogluconate dehydrogenase: Cylst_0927, Cylst_6732.
4. D-Ribulose 5-phosphate <=> D-Xylulose 5-phosphate. Reaction R01529 (Cylst_6003), as in step 13 of module M00165.
5. From the product of step 3: D-Ribulose 5-phosphate <=> D-Ribose 5-phosphate. Reaction R01056 (Cylst_5719, Cylst_2107), as in step 12 of module M00165.
6. D-Ribose 5-phosphate + D-Xylulose 5-phosphate <=> Sedoheptulose 7-phosphate + D-Glyceraldehyde 3-phosphate. Reaction R01641 (Cylst_1791, Cylst_4118), as in step 11 of module M00165.
7. Sedoheptulose 7-phosphate + D-Glyceraldehyde 3-phosphate <=> D-Erythrose 4-phosphate + D-Fructose 6-phosphate. Reaction R08575 (Cylst_3367, Cylst_4215, Cylst_5529), as in step 9 of module M00165.
8. D-Erythrose 4-phosphate + D-Xylulose 5-phosphate <=> D-Fructose 6-phosphate + D-Glyceraldehyde 3-phosphate. Reaction R01067 (Cylst_1791, Cylst_4118), as in step 7 of module M00165.
9. D-Fructose 6-phosphate <=> alpha-D-Glucose 6-phosphate. alpha-D-Glucose 6-phosphate <=> D-Fructose 6-phosphate (R13199, EC 5.3.1.9). Catalysed by glucose-6-phosphate isomerase: Cylst_4952.
10. alpha-D-Glucose 6-phosphate <=> beta-D-Glucose 6-phosphate (R02739, EC 5.3.1.9). Catalysed by glucose-6-phosphate isomerase: Cylst_4952.

## Heme biosynthesis, plants and bacteria, glutamate => heme (module M00121, complete in this genome)
1. L-Glutamate <=> L-Glutamyl-tRNA(Glu). tRNA(Glu) + L-Glutamate + ATP <=> L-Glutamyl-tRNA(Glu) + Diphosphate + AMP (R05578, EC 6.1.1.17). Catalysed by glutamyl-tRNA synthetase: Cylst_2195.
2. L-Glutamyl-tRNA(Glu) <=> (S)-4-Amino-5-oxopentanoate. L-Glutamyl-tRNA(Glu) + NADPH + H+ <=> (S)-4-Amino-5-oxopentanoate + tRNA(Glu) + NADP+ (R04109, EC 1.2.1.70). Catalysed by glutamyl-tRNA reductase: Cylst_4958.
3. (S)-4-Amino-5-oxopentanoate <=> 5-Aminolevulinate. 5-Aminolevulinate <=> (S)-4-Amino-5-oxopentanoate (R02272, EC 5.4.3.8). Catalysed by glutamate-1-semialdehyde 2,1-aminomutase: Cylst_1076.
4. 5-Aminolevulinate <=> Porphobilinogen. 2 5-Aminolevulinate <=> Porphobilinogen + 2 H2O (R00036, EC 4.2.1.24). Catalysed by porphobilinogen synthase: Cylst_4850.
5. Porphobilinogen <=> Hydroxymethylbilane. 4 Porphobilinogen + H2O <=> Hydroxymethylbilane + 4 Ammonia (R00084, EC 2.5.1.61). Catalysed by hydroxymethylbilane synthase: Cylst_1483.
6. Hydroxymethylbilane <=> Uroporphyrinogen III. Hydroxymethylbilane <=> Uroporphyrinogen III + H2O (R03165, EC 4.2.1.75). Catalysed by uroporphyrinogen-III synthase: Cylst_2836.
7. Uroporphyrinogen III <=> Coproporphyrinogen III. Uroporphyrinogen III <=> Coproporphyrinogen III + 4 CO2 (R03197, EC 4.1.1.37). Catalysed by uroporphyrinogen decarboxylase: Cylst_6179.
8. Coproporphyrinogen III <=> Protoporphyrinogen IX. Coproporphyrinogen III + Oxygen <=> Protoporphyrinogen IX + 2 CO2 + 2 H2O (R03220, EC 1.3.3.3). Catalysed by coproporphyrinogen III oxidase: Cylst_3181. Alternatively: Coproporphyrinogen III + 2 S-Adenosyl-L-methionine <=> Protoporphyrinogen IX + 2 CO2 + 2 L-Methionine + 2 5'-Deoxyadenosine (R06895, EC 1.3.98.3). Catalysed by oxygen-independent coproporphyrinogen III oxidase: Cylst_3222.
9. Protoporphyrinogen IX <=> Protoporphyrin. Protoporphyrinogen IX + 3 Acceptor <=> Protoporphyrin + 3 Reduced acceptor (R12605, EC 1.3.99.-). Catalysed by protoporphyrinogen IX oxidase: Cylst_5557.
10. Protoporphyrin <=> Heme. Protoporphyrin + Fe2+ <=> Heme + 2 H+ (R00310, EC 4.98.1.1). Catalysed by protoporphyrin/coproporphyrin ferrochelatase: Cylst_0783, Cylst_2125.

## Lycopene biosynthesis, geranylgeranyl-PP => lycopene (module M00097, complete in this genome)
1. Geranylgeranyl diphosphate <=> Prephytoene diphosphate. 2 Geranylgeranyl diphosphate <=> Diphosphate + Prephytoene diphosphate (R02065, EC 2.5.1.32). Catalysed by 15-cis-phytoene synthase: Cylst_3131.
2. Prephytoene diphosphate <=> 15-cis-Phytoene. Prephytoene diphosphate <=> Diphosphate + 15-cis-Phytoene (R04218, EC 2.5.1.32). Catalysed by 15-cis-phytoene synthase: Cylst_3131.
3. 15-cis-Phytoene <=> 15,9'-dicis-Phytofluene. 15-cis-Phytoene + Plastoquinone <=> 15,9'-dicis-Phytofluene + Plastoquinol (R09653, EC 1.3.5.5). Catalysed by 15-cis-phytoene desaturase: Cylst_3130.
4. 15,9'-dicis-Phytofluene <=> 9,15,9'-tricis-zeta-Carotene. 15,9'-dicis-Phytofluene + Plastoquinone <=> 9,15,9'-tricis-zeta-Carotene + Plastoquinol (R09654, EC 1.3.5.5). Catalysed by 15-cis-phytoene desaturase: Cylst_3130.
5. 9,15,9'-tricis-zeta-Carotene <=> 9,9'-dicis-zeta-Carotene (R09655, EC 5.2.1.12). Catalysed by zeta-carotene isomerase: Cylst_3760.
6. 9,9'-dicis-zeta-Carotene <=> 7,9,9'-tricis-Neurosporene. 9,9'-dicis-zeta-Carotene + Quinone <=> 7,9,9'-tricis-Neurosporene + Hydroquinone (R09656, EC 1.3.5.6). Catalysed by zeta-carotene desaturase: Cylst_6049.
7. 7,9,9'-tricis-Neurosporene <=> 7,9,7',9'-tetracis-Lycopene. 7,9,9'-tricis-Neurosporene + Quinone <=> 7,9,7',9'-tetracis-Lycopene + Hydroquinone (R09658, EC 1.3.5.6). Catalysed by zeta-carotene desaturase: Cylst_6049.
8. 7,9,7',9'-tetracis-Lycopene <=> Lycopene (R07512, EC 5.2.1.13). Catalysed by prolycopene isomerase: Cylst_2878.
9. From the product of step 2: 15-cis-Phytoene <=> all-trans-Phytofluene. Reaction R09692. No gene is listed for this step.
10. all-trans-Phytofluene <=> all-trans-zeta-Carotene. all-trans-Phytofluene + Acceptor <=> all-trans-zeta-Carotene + Reduced acceptor (R04787, EC 1.3.5.5). Catalysed by 15-cis-phytoene desaturase: Cylst_3130.
11. all-trans-zeta-Carotene <=> all-trans-Neurosporene. all-trans-zeta-Carotene + Reduced acceptor + Oxygen <=> all-trans-Neurosporene + 2 H2O + Acceptor (R04798, EC 1.3.5.6). Catalysed by zeta-carotene desaturase: Cylst_6049.
12. all-trans-Neurosporene <=> Lycopene. all-trans-Neurosporene + Reduced acceptor + Oxygen <=> Lycopene + Acceptor + 2 H2O (R04800, EC 1.3.5.6). Catalysed by zeta-carotene desaturase: Cylst_6049.

## Phylloquinone biosynthesis, chorismate (+ phytyl-PP) => phylloquinol (module M00932, complete in this genome)
1. Chorismate <=> Isochorismate (R01717, EC 5.4.4.2). Catalysed by menaquinone-specific isochorismate synthase: Cylst_5779, Cylst_6409.
2. Isochorismate <=> 2-Succinyl-5-enolpyruvyl-6-hydroxy-3-cyclohexene-1-carboxylate. Isochorismate + 2-Oxoglutarate <=> 2-Succinyl-5-enolpyruvyl-6-hydroxy-3-cyclohexene-1-carboxylate + CO2 (R08165, EC 2.2.1.9). Catalysed by 2-succinyl-5-enolpyruvyl-6-hydroxy-3-cyclohexene-1-carboxylate synthase: Cylst_4901.
3. 2-Succinyl-5-enolpyruvyl-6-hydroxy-3-cyclohexene-1-carboxylate <=> (1R,6R)-6-Hydroxy-2-succinylcyclohexa-2,4-diene-1-carboxylate. 2-Succinyl-5-enolpyruvyl-6-hydroxy-3-cyclohexene-1-carboxylate <=> (1R,6R)-6-Hydroxy-2-succinylcyclohexa-2,4-diene-1-carboxylate + Pyruvate (R08166, EC 4.2.99.20). Catalysed by 2-succinyl-6-hydroxy-2,4-cyclohexadiene-1-carboxylate synthase: Cylst_5362.
4. (1R,6R)-6-Hydroxy-2-succinylcyclohexa-2,4-diene-1-carboxylate <=> 2-Succinylbenzoate. 2-Succinylbenzoate + H2O <=> (1R,6R)-6-Hydroxy-2-succinylcyclohexa-2,4-diene-1-carboxylate (R04031, EC 4.2.1.113). Catalysed by o-succinylbenzoate synthase: Cylst_5781.
5. 2-Succinylbenzoate <=> 2-Succinylbenzoyl-CoA. ATP + 2-Succinylbenzoate + CoA <=> AMP + Diphosphate + 2-Succinylbenzoyl-CoA (R04030, EC 6.2.1.26). Catalysed by o-succinylbenzoate---CoA ligase: Cylst_5782.
6. 2-Succinylbenzoyl-CoA <=> 1,4-Dihydroxy-2-naphthoyl-CoA. 2-Succinylbenzoyl-CoA <=> 1,4-Dihydroxy-2-naphthoyl-CoA + H2O (R07263, EC 4.1.3.36). Catalysed by naphthoate synthase: Cylst_4905.
7. 1,4-Dihydroxy-2-naphthoyl-CoA <=> 1,4-Dihydroxy-2-naphthoate. 1,4-Dihydroxy-2-naphthoyl-CoA + H2O <=> 1,4-Dihydroxy-2-naphthoate + CoA (R07262, EC 3.1.2.28). Catalysed by 1,4-dihydroxy-2-naphthoyl-CoA hydrolase: Cylst_5783.
8. 1,4-Dihydroxy-2-naphthoate <=> 2-Carboxy-1,4-naphthoquinone. Reaction R12254. No gene is listed for this step.
9. 2-Carboxy-1,4-naphthoquinone + Phytyl diphosphate <=> 2-Phytyl-1,4-naphthoquinone. Phytyl diphosphate + 2-Carboxy-1,4-naphthoquinone <=> 2-Phytyl-1,4-naphthoquinone + Diphosphate + CO2 (R12255, EC 2.5.1.130). Catalysed by 2-carboxy-1,4-naphthoquinone phytyltransferase: Cylst_5780.
10. 2-Phytyl-1,4-naphthoquinone <=> Demethylphylloquinol. 2-Phytyl-1,4-naphthoquinone + NADPH + H+ <=> Demethylphylloquinol + NADP+ (R11061, EC 1.6.5.12). Catalysed by demethylphylloquinone reductase: Cylst_6117.
11. Demethylphylloquinol <=> Phylloquinol. Demethylphylloquinol + S-Adenosyl-L-methionine <=> Phylloquinol + S-Adenosyl-L-homocysteine (R04994, EC 2.1.1.329). Catalysed by demethylphylloquinol methyltransferase: Cylst_6194.

## C5 isoprenoid biosynthesis, non-mevalonate pathway (module M00096, complete in this genome)
1. D-Glyceraldehyde 3-phosphate + Pyruvate <=> 1-Deoxy-D-xylulose 5-phosphate. Pyruvate + D-Glyceraldehyde 3-phosphate <=> 1-Deoxy-D-xylulose 5-phosphate + CO2 (R05636, EC 2.2.1.7). Catalysed by 1-deoxy-D-xylulose-5-phosphate synthase: Cylst_5713.
2. 1-Deoxy-D-xylulose 5-phosphate <=> 2-C-Methyl-D-erythritol 4-phosphate. 2-C-Methyl-D-erythritol 4-phosphate + NADP+ <=> 1-Deoxy-D-xylulose 5-phosphate + NADPH + H+ (R05688, EC 1.1.1.267). Catalysed by 1-deoxy-D-xylulose-5-phosphate reductoisomerase: Cylst_5017.
3. 2-C-Methyl-D-erythritol 4-phosphate <=> 4-(Cytidine 5'-diphospho)-2-C-methyl-D-erythritol. 2-C-Methyl-D-erythritol 4-phosphate + CTP <=> 4-(Cytidine 5'-diphospho)-2-C-methyl-D-erythritol + Diphosphate (R05633, EC 2.7.7.60). Catalysed by 2-C-methyl-D-erythritol 4-phosphate cytidylyltransferase: Cylst_4312.
4. 4-(Cytidine 5'-diphospho)-2-C-methyl-D-erythritol <=> 2-Phospho-4-(cytidine 5'-diphospho)-2-C-methyl-D-erythritol. 4-(Cytidine 5'-diphospho)-2-C-methyl-D-erythritol + ATP <=> 2-Phospho-4-(cytidine 5'-diphospho)-2-C-methyl-D-erythritol + ADP (R05634, EC 2.7.1.148). Catalysed by 4-diphosphocytidyl-2-C-methyl-D-erythritol kinase: Cylst_1879.
5. 2-Phospho-4-(cytidine 5'-diphospho)-2-C-methyl-D-erythritol <=> 2-C-Methyl-D-erythritol 2,4-cyclodiphosphate. 2-Phospho-4-(cytidine 5'-diphospho)-2-C-methyl-D-erythritol <=> 2-C-Methyl-D-erythritol 2,4-cyclodiphosphate + CMP (R05637, EC 4.6.1.12). Catalysed by 2-C-methyl-D-erythritol 2,4-cyclodiphosphate synthase: Cylst_5124.
6. 2-C-Methyl-D-erythritol 2,4-cyclodiphosphate <=> 1-Hydroxy-2-methyl-2-butenyl 4-diphosphate. 2-C-Methyl-D-erythritol 2,4-cyclodiphosphate + 2 Reduced ferredoxin <=> 1-Hydroxy-2-methyl-2-butenyl 4-diphosphate + H2O + 2 Oxidized ferredoxin (R08689, EC 1.17.7.1). Catalysed by (E)-4-hydroxy-3-methylbut-2-enyl-diphosphate synthase: Cylst_4298. Alternatively: 1-Hydroxy-2-methyl-2-butenyl 4-diphosphate + H2O + Oxidized flavodoxin <=> 2-C-Methyl-D-erythritol 2,4-cyclodiphosphate + Reduced flavodoxin (R10859, EC 1.17.7.3). Catalysed by (E)-4-hydroxy-3-methylbut-2-enyl-diphosphate synthase: Cylst_4298.
7. 1-Hydroxy-2-methyl-2-butenyl 4-diphosphate <=> Isopentenyl diphosphate. 1-Hydroxy-2-methyl-2-butenyl 4-diphosphate + 2 Reduced ferredoxin + 2 H+ <=> Isopentenyl diphosphate + 2 Oxidized ferredoxin + H2O (R05884, EC 1.17.7.4). Catalysed by 4-hydroxy-3-methylbut-2-en-1-yl diphosphate reductase: Cylst_0576.
8. Isopentenyl diphosphate <=> Dimethylallyl diphosphate (R01123, EC 5.3.3.2). Catalysed by isopentenyl-diphosphate Delta-isomerase: Cylst_2218.

## Lysine biosynthesis, DAP aminotransferase pathway, aspartate => lysine (module M00527, complete in this genome)
1. L-Aspartate <=> 4-Phospho-L-aspartate. ATP + L-Aspartate <=> ADP + 4-Phospho-L-aspartate (R00480, EC 2.7.2.4). Catalysed by aspartate kinase: Cylst_2717.
2. 4-Phospho-L-aspartate <=> L-Aspartate 4-semialdehyde. L-Aspartate 4-semialdehyde + Orthophosphate + NADP+ <=> 4-Phospho-L-aspartate + NADPH + H+ (R02291, EC 1.2.1.11). Catalysed by aspartate-semialdehyde dehydrogenase: Cylst_0253.
3. L-Aspartate 4-semialdehyde <=> (2S,4S)-4-Hydroxy-2,3,4,5-tetrahydrodipicolinate. L-Aspartate 4-semialdehyde + Pyruvate <=> (2S,4S)-4-Hydroxy-2,3,4,5-tetrahydrodipicolinate + H2O (R10147, EC 4.3.3.7). Catalysed by 4-hydroxy-tetrahydrodipicolinate synthase: Cylst_0252.
